One subsystem of Fabibacter (bioasp/seed2lp), a genome-scale metabolic model of Roseivirga pacifica: 19 reactions and 14 genes.
The model file names no subsystems; reactions are grouped by the subsystem or pathway that their identifiers have in BiGG, VMH, KEGG or MetaCyc, so a group may be only a fragment of its pathway.

1. Homoserine O trans acetylase, EC 2.3.1.31
   Acetyl-CoA + L-Homoserine ⇌ CoA + O Acetyl L homoserine  (cytosol)
   Genes: BMW98_RS01855 or BMW98_RS08570

2. O acetylhomoserine  thiol  lyase, EC 2.5.1.49
   Hydrogen sulfide + O Acetyl L homoserine → Acetate + H+ + L-Homocysteine  (cytosol)
   Genes: BMW98_RS08570 or BMW98_RS10975

3. Adenosylhomocysteinase, EC 3.3.1.1
   S-Adenosyl-L-homocysteine + H2O ⇌ Adenosine + L-Homocysteine  (cytosol)
   Genes: ahcY

4. Cystathionine beta synthase, EC 4.2.1.22
   L-Homocysteine + L-Serine → L-Cystathionine + H2O  (cytosol)
   Genes: BMW98_RS00705

5. Cystathionine g lyase, EC 4.4.1.1
   L-Cystathionine + H2O → 2-Oxobutanoate + L-Cysteine + Ammonium  (cytosol)
   Genes: BMW98_RS10975

6. Metb1, EC 2.5.1.48
   L-Cysteine + O Acetyl L homoserine → Acetate + L-Cystathionine + H+  (cytosol)
   Genes: BMW98_RS09030 or BMW98_RS10975

7. O-succinylhomoserine lyase (L-cysteine), EC 2.5.1.48
   L-Cysteine + O-Succinyl-L-homoserine → L-Cystathionine + H+ + Succinate  (cytosol)
   Genes: BMW98_RS09030 or BMW98_RS10975 or (BMW98_RS08570 and BMW98_RS10975)

8. Methionine synthase, EC 2.1.1.13
   5-Methyltetrahydrofolate + L-Homocysteine → H+ + L-Methionine + 5,6,7,8-Tetrahydrofolate  (cytosol)
   Genes: BMW98_RS13620

9. Methionine adenosyltransferase, EC 2.5.1.6
   ATP + H2O + L-Methionine → S-Adenosyl-L-methionine + Phosphate + Diphosphate  (cytosol)
   Genes: metK

10. Cytosine 5 methyltransferase, EC 2.1.1.37
   S-Adenosyl-L-methionine + Cytosine ⇌ S-Adenosyl-L-homocysteine + H+ + 5-Methylcytosine  (cytosol)

11. Methionine g lyase, EC 4.4.1.11
   H2O + L-Methionine → 2-Oxobutanoate + Ammonium + Methanethiol  (cytosol)
   Genes: WP_090256339.1 or BMW98_RS08570

12. Methionine oxidation (spontaneous)
   Hydrogen peroxide + L-Methionine → H2O + L-Methionine Sulfoxide  (cytosol)
   Genes: none (spontaneous)

13. L-methionine-S-oxide reductase, EC 1.8.4.14
   L-Methionine Sulfoxide + Reduced thioredoxin → H2O + L-Methionine + Oxidized thioredoxin  (cytosol)
   Genes: WP_090258719.1 or BMW98_RS17745

14. Methionine oxidation 2 (spontaneous)
   Hydrogen peroxide + L-Methionine → H2O + L-methionine-R-sulfoxide  (cytosol)
   Genes: none (spontaneous)

15. L-methionine-R-sulfoxide reductase, EC 1.8.4.14
   L-methionine-R-sulfoxide + Reduced thioredoxin → H2O + L-Methionine + Oxidized thioredoxin  (cytosol)
   Genes: msrB or BMW98_RS17745 or (msrB and WP_090259121.1) or (msrB and trxA)

16. METS, EC 2.1.1.13
   5-Methyltetrahydrofolate + L-Homocysteine → L-Methionine + 5,6,7,8-Tetrahydrofolate  (cytosol)
   Genes: BMW98_RS13620

17. Homoserine O-succinyltransferase, EC 2.3.1.46
   L-Homoserine + Succinyl-CoA → CoA + O-Succinyl-L-homoserine  (cytosol)

18. O-succinylhomoserine lyase (H2S), EC 2.5.1.48
   Hydrogen sulfide + O-Succinyl-L-homoserine → H+ + L-Homocysteine + Succinate  (cytosol)
   Genes: BMW98_RS08570 or BMW98_RS09030 or BMW98_RS10975

19. O succinylhomoserine lyase  elimination   reversible, EC 4.2.99.9
   H2O + O-Succinyl-L-homoserine → 2-Oxobutanoate + H+ + Ammonium + Succinate  (cytosol)
   Genes: BMW98_RS09030 or BMW98_RS10975 or (BMW98_RS08570 and BMW98_RS10975)

Genes: ahcY, BMW98_RS08570, BMW98_RS10975, BMW98_RS00705, BMW98_RS01855, metK, BMW98_RS09030, WP_090256339.1, BMW98_RS13620, WP_090258719.1, BMW98_RS17745, msrB, WP_090259121.1, trxA

Subsystem: Methionine Metabolism